Pathway: Base excision repair - Escherichia coli ABU 83972
KEGG pathway eab03410
Organism: Escherichia coli ABU 83972 (Prokaryotes > Bacteria > Enterobacteria > Escherichia)
Derived from the reference map by orthology, which does not show that the pathway is active here.
Class: Genetic Information Processing > Replication and repair

Genes
* nth (ECABU_c18860): endonuclease III [K10773; EC 3.2.2.-, 4.2.99.18]
* ung (ECABU_c28820): uracil-DNA-glycosylase [K03648; EC 3.2.2.27]
* mutY (ECABU_c32480): adenine DNA glycosylase [K03575; EC 3.2.2.31]
* mutM (ECABU_c40740): formamidopyrimidine DNA glycosylase [K10563; EC 3.2.2.23, 4.2.99.18]
* nei (ECABU_c07600): endonuclease VIII [K05522; EC 3.2.2.-, 4.2.99.18]
* alkA (ECABU_c24030): DNA-3-methyladenine glycosylase II [K01247; EC 3.2.2.21]
* tag (ECABU_c39920): DNA-3-methyladenine glycosylase I [K01246; EC 3.2.2.20]
* mug (ECABU_c34880): G/U mismatch-specific DNA glycosylase [K03649; EC 3.2.2.28]
* xthA (ECABU_c20060): exodeoxyribonuclease III [K01142; EC 3.1.11.2]
* nfo (ECABU_c24900): endonuclease IV [K01151; EC 3.1.21.2]
* polA (ECABU_c43660): DNA polymerase I [K02335; EC 2.7.7.7]
* recJ (ECABU_c31730): single-stranded-DNA-specific exonuclease RecJ [K07462; EC 3.1.-.-]
* ligA (ECABU_c27320): DNA ligase [K01972; EC 6.5.1.2]
* ligB (ECABU_c41060): NAD(+)-dependent DNA ligase LigB [K01972; EC 6.5.1.2]
